Oxidative phosphorylation in Mus musculus
Subsystem of Mus musculus (SchroederLabWSU/ecMMU1868-TPS), a genome-scale metabolic model of Mus musculus. It holds 39 reactions and 102 genes.

1. ATP synthase (four protons for one ATP)
   ADP [mitochondrion] + 4 H+ [inner mitochondrial compartment] + Orthophosphate [mitochondrion] + 7.69314 prot_G3UX86 [cytoplasm] + 3.38039 prot_P56135 [cytoplasm] + 4.08366 prot_P97450 [cytoplasm] + 2.6915 prot_Q06185 [cytoplasm] + 3.73366 prot_Q9CPQ8 [cytoplasm] + 9.46046 prot_Q9CQQ7 [cytoplasm] + 4.64052 prot_Q9CR84 [cytoplasm] + 6.12712 prot_Q9DCX2 [cytoplasm] => ATP [mitochondrion] + H2O [mitochondrion] + 3 H+ [mitochondrion]
   Genes: Atp5pb and Atp5mc1 and Atp5pf and Atp5me and Nsf and Atp5mg and Atp5mf and Atp5pd

2. ATP synthase (four protons for one ATP)
   ADP [mitochondrion] + 4 H+ [inner mitochondrial compartment] + Orthophosphate [mitochondrion] + 7.69314 prot_G3UX86 [cytoplasm] + 3.38039 prot_P56135 [cytoplasm] + 4.81863 prot_P56384 [cytoplasm] + 4.08366 prot_P97450 [cytoplasm] + 2.6915 prot_Q06185 [cytoplasm] + 3.73366 prot_Q9CPQ8 [cytoplasm] + 9.46046 prot_Q9CQQ7 [cytoplasm] + 6.12712 prot_Q9DCX2 [cytoplasm] => ATP [mitochondrion] + H2O [mitochondrion] + 3 H+ [mitochondrion]
   Genes: Atp5pb and Atp5pf and Atp5me and Nsf and Atp5mc3 and Atp5mg and Atp5mf and Atp5pd

3. ATP synthase (four protons for one ATP)
   ADP [mitochondrion] + 4 H+ [inner mitochondrial compartment] + Orthophosphate [mitochondrion] + 7.69314 prot_G3UX86 [cytoplasm] + 1.48954 prot_G8DXR6 [cytoplasm] + 3.38039 prot_P56135 [cytoplasm] + 5.05752 prot_P56383 [cytoplasm] + 18.3987 prot_P56480 [cytoplasm] + 4.08366 prot_P97450 [cytoplasm] + 19.5271 prot_Q03265 [cytoplasm] + 2.6915 prot_Q06185 [cytoplasm] + 7.63529 prot_Q3TF25 [cytoplasm] + 5.75163 prot_Q4FK74 [cytoplasm] + 10.7471 prot_Q91VR2 [cytoplasm] + 3.73366 prot_Q9CPQ8 [cytoplasm] + 9.46046 prot_Q9CQQ7 [cytoplasm] + 7.60621 prot_Q9CRA7 [cytoplasm] + 6.12712 prot_Q9DCX2 [cytoplasm] => ATP [mitochondrion] + H2O [mitochondrion] + 3 H+ [mitochondrion]
   Genes: Atp5pb and Atp5pf and Atp5me and Nsf and Atp5mg and Atp5mf and Atp5mc2 and Atp5pd and Atp5f1a and Atp5f1b and Atp5f1c and Atp5f1d and Atp5f1e and Dmac2l and Atp5po

4. Complex II reaction for respiratory chain
   FADH2 [mitochondrion] + 0.0217728 prot_A0A0U1RNK9 [cytoplasm] + 0.0690617 prot_Q6PF96 [cytoplasm] + 0.0395314 prot_Q99LC5 [cytoplasm] + Ubiquinone-10 [mitochondrion] => FAD [mitochondrion] + Ubiquinol-10 [mitochondrion]
   Genes: Etfdh and Etfb and Etfa

5. Complex II reaction for respiratory chain
   FADH2 [mitochondrion] + 0.112187 prot_A0A0U1RNK9 [cytoplasm] + 0.203689 prot_Q99LC5 [cytoplasm] + Ubiquinone-10 [mitochondrion] => FAD [mitochondrion] + Ubiquinol-10 [mitochondrion]
   Genes: Etfb and Etfa

6. Glycerol 3 phosphate dehydrogenase  FAD   mitochondrial, EC 1.1.5.3, 1.1.99.5
   FAD [mitochondrion] + Glycerol 3-Phosphate [mitochondrion] + 0.915963 prot_standard [cytoplasm] => Dihydroxyacetone Phosphate [mitochondrion] + FADH2 [mitochondrion]

7. NADH2 u10mi
   5 H+ [mitochondrion] + NADH [mitochondrion] + 0.035276 prot_A0A087WQR0 [cytoplasm] + 0.0733448 prot_A0A0A6YW30 [cytoplasm] + 0.0482787 prot_A0A0R4J275 [cytoplasm] + 0.0419321 prot_Q4VAE8 [cytoplasm] + 0.0418444 prot_Q9CQZ5 [cytoplasm] + 0.0320124 prot_Q9CQZ6 [cytoplasm] + 0.0129287 prot_Q9EPK3 [cytoplasm] + Ubiquinone-10 [mitochondrion] => 4 H+ [inner mitochondrial compartment] + NAD+ [mitochondrion] + Ubiquinol-10 [mitochondrion]
   Genes: Ndufb9 and Ndufs2 and Ndufs1 and Ndufa6 and Ndufa12 and Ndufb3 and Ndufb4

8. NADH2 u10mi
   5 H+ [mitochondrion] + NADH [mitochondrion] + 0.035276 prot_A0A087WQR0 [cytoplasm] + 0.0733448 prot_A0A0A6YW30 [cytoplasm] + 0.0482787 prot_A0A0R4J275 [cytoplasm] + 0.0419321 prot_Q4VAE8 [cytoplasm] + 0.0418444 prot_Q9CQZ5 [cytoplasm] + 0.0320124 prot_Q9CQZ6 [cytoplasm] + 0.0129287 prot_Q9EPK3 [cytoplasm] + Ubiquinone-10 [mitochondrion] => 4 H+ [inner mitochondrial compartment] + NAD+ [mitochondrion] + Ubiquinol-10 [mitochondrion]
   Genes: Ndufb9 and Ndufs2 and Ndufs1 and Ndufa6 and Ndufa12 and Ndufb3 and Ndufb4

9. NADH2 u10mi
   5 H+ [mitochondrion] + NADH [mitochondrion] + Ubiquinone-10 [mitochondrion] => 4 H+ [inner mitochondrial compartment] + NAD+ [mitochondrion] + Ubiquinol-10 [mitochondrion]
   Genes: Ndufb4c

10. NADH2 u10mi
   5 H+ [mitochondrion] + NADH [mitochondrion] + Ubiquinone-10 [mitochondrion] => 4 H+ [inner mitochondrial compartment] + NAD+ [mitochondrion] + Ubiquinol-10 [mitochondrion]
   Genes: Ndufb4b and Ndufs6 and Ndufc2 and Ndufa3 and Ndufs7 and Ndufa1 and Ndufs8 and Ndufc1 and Ndufa10 and Ndufs5 and mt-Nd3 and Ndufb10 and Ndufs3 and Tusc3 and mt-Nd6 and Ndufb6 and mt-Nd4l and Ndufb1 and Ndufa7 and Ndufv1 and Ndufa5 and mt-Nd4 and Coxfa4 and Ndufa13 and Ndufb8 and Ndufa9 and Ndufb5 and Ndufa11 and Ndufs4 and Ndufb7 and mt-Nd2 and Ndufa2 and Ndufa8 and Ndufb2 and Ndufab1 and mt-Nd1 and Ndufv3 and Ndufv2 and mt-Nd5

11. NADH2 u10mi
   5 H+ [mitochondrion] + NADH [mitochondrion] + 0.035276 prot_A0A087WQR0 [cytoplasm] + 0.0733448 prot_A0A0A6YW30 [cytoplasm] + 0.0482787 prot_A0A0R4J275 [cytoplasm] + 0.0419321 prot_Q4VAE8 [cytoplasm] + 0.0418444 prot_Q9CQZ5 [cytoplasm] + 0.0320124 prot_Q9CQZ6 [cytoplasm] + 0.0129287 prot_Q9EPK3 [cytoplasm] + Ubiquinone-10 [mitochondrion] => 4 H+ [inner mitochondrial compartment] + NAD+ [mitochondrion] + Ubiquinol-10 [mitochondrion]
   Genes: Ndufb9 and Ndufs2 and Ndufs1 and Ndufa12 and Ndufa6 and Ndufb3 and Ndufb4

12. NADH2 u10mi
   5 H+ [mitochondrion] + NADH [mitochondrion] + Ubiquinone-10 [mitochondrion] => 4 H+ [inner mitochondrial compartment] + NAD+ [mitochondrion] + Ubiquinol-10 [mitochondrion]
   Genes: Ndufb4c

13. NADH2 u10mi
   5 H+ [mitochondrion] + NADH [mitochondrion] + Ubiquinone-10 [mitochondrion] => 4 H+ [inner mitochondrial compartment] + NAD+ [mitochondrion] + Ubiquinol-10 [mitochondrion]
   Genes: Ndufb4b and Ndufs6 and Ndufa3 and Ndufc2 and Ndufa1 and Ndufs7 and Ndufs8 and Ndufc1 and Ndufv3 and Ndufa10 and Ndufs5 and Ndufb10 and mt-Nd3 and Ndufs3 and Tusc3 and mt-Nd6 and mt-Nd4l and Ndufb6 and Ndufb1 and Ndufa7 and Ndufv1 and Ndufa5 and mt-Nd4 and Coxfa4 and Ndufa13 and Ndufb8 and Ndufa9 and Ndufa11 and Ndufb5 and Ndufs4 and Ndufb7 and mt-Nd2 and Ndufa2 and Ndufa8 and Ndufb2 and Ndufab1 and mt-Nd1 and mt-Nd5 and Ndufv2

14. NADH2 u10mi
   5 H+ [mitochondrion] + NADH [mitochondrion] + 0.035276 prot_A0A087WQR0 [cytoplasm] + 0.0733448 prot_A0A0A6YW30 [cytoplasm] + 0.0482787 prot_A0A0R4J275 [cytoplasm] + 0.0419321 prot_Q4VAE8 [cytoplasm] + 0.0418444 prot_Q9CQZ5 [cytoplasm] + 0.0320124 prot_Q9CQZ6 [cytoplasm] + 0.0129287 prot_Q9EPK3 [cytoplasm] + Ubiquinone-10 [mitochondrion] => 4 H+ [inner mitochondrial compartment] + NAD+ [mitochondrion] + Ubiquinol-10 [mitochondrion]
   Genes: Ndufb9 and Ndufs2 and Ndufs1 and Ndufa12 and Ndufa6 and Ndufb3 and Ndufb4

15. NADH2 u10mi
   5 H+ [mitochondrion] + NADH [mitochondrion] + Ubiquinone-10 [mitochondrion] => 4 H+ [inner mitochondrial compartment] + NAD+ [mitochondrion] + Ubiquinol-10 [mitochondrion]
   Genes: Ndufb4c

16. NADH2 u10mi
   5 H+ [mitochondrion] + NADH [mitochondrion] + Ubiquinone-10 [mitochondrion] => 4 H+ [inner mitochondrial compartment] + NAD+ [mitochondrion] + Ubiquinol-10 [mitochondrion]
   Genes: Ndufb4b and Ndufs6 and Ndufa3 and Ndufc2 and Ndufs7 and Ndufa1 and Ndufs8 and Ndufb6 and Ndufc1 and Ndufv3 and Ndufa10 and Ndufs5 and mt-Nd3 and Ndufb10 and Ndufs3 and Tusc3 and mt-Nd6 and mt-Nd4l and Ndufb1 and Ndufa7 and Ndufv1 and Ndufa5 and mt-Nd4 and Coxfa4 and Ndufa13 and Ndufb8 and Ndufa9 and Ndufa11 and Ndufb5 and Ndufs4 and Ndufb7 and mt-Nd2 and Ndufa2 and Ndufa8 and Ndufb2 and mt-Nd1 and Ndufab1 and Ndufv2 and mt-Nd5

17. NADH2 u10mi
   5 H+ [mitochondrion] + NADH [mitochondrion] + 0.035276 prot_A0A087WQR0 [cytoplasm] + 0.0733448 prot_A0A0A6YW30 [cytoplasm] + 0.0482787 prot_A0A0R4J275 [cytoplasm] + 0.0419321 prot_Q4VAE8 [cytoplasm] + 0.0418444 prot_Q9CQZ5 [cytoplasm] + 0.0320124 prot_Q9CQZ6 [cytoplasm] + 0.0129287 prot_Q9EPK3 [cytoplasm] + Ubiquinone-10 [mitochondrion] => 4 H+ [inner mitochondrial compartment] + NAD+ [mitochondrion] + Ubiquinol-10 [mitochondrion]
   Genes: Ndufb9 and Ndufs2 and Ndufs1 and Ndufa6 and Ndufa12 and Ndufb3 and Ndufb4

18. NADH2 u10mi
   5 H+ [mitochondrion] + NADH [mitochondrion] + Ubiquinone-10 [mitochondrion] => 4 H+ [inner mitochondrial compartment] + NAD+ [mitochondrion] + Ubiquinol-10 [mitochondrion]
   Genes: Ndufb4c

19. NADH2 u10mi
   5 H+ [mitochondrion] + NADH [mitochondrion] + Ubiquinone-10 [mitochondrion] => 4 H+ [inner mitochondrial compartment] + NAD+ [mitochondrion] + Ubiquinol-10 [mitochondrion]
   Genes: Ndufb4c

20. NADH2 u10mi
   5 H+ [mitochondrion] + NADH [mitochondrion] + Ubiquinone-10 [mitochondrion] => 4 H+ [inner mitochondrial compartment] + NAD+ [mitochondrion] + Ubiquinol-10 [mitochondrion]
   Genes: Ndufb4b and Ndufs6 and Ndufc2 and Ndufa3 and Ndufa1 and Ndufs7 and Ndufs8 and Tusc3 and Ndufc1 and Ndufa10 and Ndufs5 and mt-Nd3 and Ndufb10 and Ndufs3 and mt-Nd6 and Ndufb6 and mt-Nd4l and Ndufb1 and Ndufa7 and Ndufv1 and Ndufa5 and mt-Nd4 and Coxfa4 and Ndufa13 and Ndufb8 and Ndufa9 and Ndufb5 and Ndufa11 and Ndufs4 and Ndufb7 and mt-Nd2 and Ndufa2 and Ndufa8 and Ndufb2 and mt-Nd1 and Ndufv3 and Ndufab1 and mt-Nd5 and Ndufv2

21. NADH2 u10mi
   5 H+ [mitochondrion] + NADH [mitochondrion] + 0.035276 prot_A0A087WQR0 [cytoplasm] + 0.0733448 prot_A0A0A6YW30 [cytoplasm] + 0.0482787 prot_A0A0R4J275 [cytoplasm] + 0.0419321 prot_Q4VAE8 [cytoplasm] + 0.0418444 prot_Q9CQZ5 [cytoplasm] + 0.0320124 prot_Q9CQZ6 [cytoplasm] + 0.0129287 prot_Q9EPK3 [cytoplasm] + Ubiquinone-10 [mitochondrion] => 4 H+ [inner mitochondrial compartment] + NAD+ [mitochondrion] + Ubiquinol-10 [mitochondrion]
   Genes: Ndufb9 and Ndufs2 and Ndufs1 and Ndufa6 and Ndufa12 and Ndufb3 and Ndufb4

22. NADH2 u10mi
   5 H+ [mitochondrion] + NADH [mitochondrion] + Ubiquinone-10 [mitochondrion] => 4 H+ [inner mitochondrial compartment] + NAD+ [mitochondrion] + Ubiquinol-10 [mitochondrion]
   Genes: Ndufb4c

23. NADH2 u10mi
   5 H+ [mitochondrion] + NADH [mitochondrion] + Ubiquinone-10 [mitochondrion] => 4 H+ [inner mitochondrial compartment] + NAD+ [mitochondrion] + Ubiquinol-10 [mitochondrion]
   Genes: Ndufb4b and Ndufs6 and Ndufc2 and Ndufa3 and Ndufs7 and Ndufa1 and Ndufs8 and Tusc3 and Ndufb6 and Ndufc1 and Ndufv3 and Ndufa10 and Ndufs5 and mt-Nd3 and Ndufb10 and Ndufs3 and mt-Nd6 and mt-Nd4l and Ndufb1 and Ndufa7 and Ndufa5 and Ndufv1 and mt-Nd4 and Coxfa4 and Ndufa13 and Ndufb8 and Ndufa9 and Ndufb5 and Ndufa11 and Ndufs4 and Ndufb7 and mt-Nd2 and Ndufa2 and Ndufa8 and Ndufb2 and Ndufab1 and mt-Nd1 and mt-Nd5 and Ndufv2 and Ndufb11

24. NADH2 u10mi
   5 H+ [mitochondrion] + NADH [mitochondrion] + Ubiquinone-10 [mitochondrion] => 4 H+ [inner mitochondrial compartment] + NAD+ [mitochondrion] + Ubiquinol-10 [mitochondrion]
   Genes: Ndufb4b and Ndufs6 and Ndufc2 and Ndufa3 and Ndufa1 and Ndufs7 and Ndufs8 and Ndufb6 and Ndufc1 and Ndufa10 and Ndufs5 and Ndufb10 and mt-Nd3 and Tusc3 and Ndufs3 and mt-Nd6 and mt-Nd4l and Ndufb1 and Ndufa7 and Ndufv1 and Ndufa5 and mt-Nd4 and Coxfa4 and Ndufa13 and Ndufb8 and Ndufa9 and Ndufa11 and Ndufb5 and Ndufs4 and Ndufb7 and mt-Nd2 and Ndufa2 and Ndufa8 and Ndufb2 and mt-Nd1 and Ndufv3 and Ndufab1 and Ndufv2 and mt-Nd5

25. NADH2 u10mi
   5 H+ [mitochondrion] + NADH [mitochondrion] + 0.035276 prot_A0A087WQR0 [cytoplasm] + 0.0733448 prot_A0A0A6YW30 [cytoplasm] + 0.0482787 prot_A0A0R4J275 [cytoplasm] + 0.0419321 prot_Q4VAE8 [cytoplasm] + 0.0418444 prot_Q9CQZ5 [cytoplasm] + 0.0320124 prot_Q9CQZ6 [cytoplasm] + 0.0129287 prot_Q9EPK3 [cytoplasm] + Ubiquinone-10 [mitochondrion] => 4 H+ [inner mitochondrial compartment] + NAD+ [mitochondrion] + Ubiquinol-10 [mitochondrion]
   Genes: Ndufb9 and Ndufs2 and Ndufs1 and Ndufa12 and Ndufa6 and Ndufb3 and Ndufb4

26. NADH2 u10mi
   5 H+ [mitochondrion] + NADH [mitochondrion] + Ubiquinone-10 [mitochondrion] => 4 H+ [inner mitochondrial compartment] + NAD+ [mitochondrion] + Ubiquinol-10 [mitochondrion]
   Genes: Ndufb4c

27. NADH2 u10mi
   5 H+ [mitochondrion] + NADH [mitochondrion] + Ubiquinone-10 [mitochondrion] => 4 H+ [inner mitochondrial compartment] + NAD+ [mitochondrion] + Ubiquinol-10 [mitochondrion]
   Genes: Ndufb4b and Ndufs6 and Ndufa3 and Ndufc2 and Ndufa1 and Ndufs7 and Ndufs8 and Tusc3 and Ndufc1 and Ndufv3 and Ndufa10 and Ndufs5 and Ndufb10 and mt-Nd3 and Ndufs3 and mt-Nd6 and Ndufb6 and mt-Nd4l and Ndufb1 and Ndufa7 and Ndufa5 and Ndufv1 and mt-Nd4 and Coxfa4 and Ndufa13 and Ndufb8 and Ndufa9 and Ndufa11 and Ndufb5 and Ndufs4 and mt-Nd2 and Ndufb7 and Ndufa2 and Ndufa8 and Ndufb2 and Ndufab1 and mt-Nd1 and mt-Nd5 and Ndufv2

28. NADH2 u10mi
   5 H+ [mitochondrion] + NADH [mitochondrion] + 0.035276 prot_A0A087WQR0 [cytoplasm] + 0.0733448 prot_A0A0A6YW30 [cytoplasm] + 0.0482787 prot_A0A0R4J275 [cytoplasm] + 0.0419321 prot_Q4VAE8 [cytoplasm] + 0.0418444 prot_Q9CQZ5 [cytoplasm] + 0.0320124 prot_Q9CQZ6 [cytoplasm] + 0.0129287 prot_Q9EPK3 [cytoplasm] + Ubiquinone-10 [mitochondrion] => 4 H+ [inner mitochondrial compartment] + NAD+ [mitochondrion] + Ubiquinol-10 [mitochondrion]
   Genes: Ndufb9 and Ndufs2 and Ndufs1 and Ndufa12 and Ndufa6 and Ndufb3 and Ndufb4

29. NADH2 u10mi
   5 H+ [mitochondrion] + NADH [mitochondrion] + Ubiquinone-10 [mitochondrion] => 4 H+ [inner mitochondrial compartment] + NAD+ [mitochondrion] + Ubiquinol-10 [mitochondrion]
   Genes: Ndufb4c

30. NADH2 u10mi
   5 H+ [mitochondrion] + NADH [mitochondrion] + Ubiquinone-10 [mitochondrion] => 4 H+ [inner mitochondrial compartment] + NAD+ [mitochondrion] + Ubiquinol-10 [mitochondrion]
   Genes: Ndufb4b and Ndufs6 and Ndufc2 and Ndufa3 and Ndufs7 and Ndufa1 and Ndufs8 and Tusc3 and Ndufb6 and Ndufc1 and Ndufa10 and Ndufs5 and Ndufb10 and mt-Nd3 and Ndufs3 and mt-Nd6 and mt-Nd4l and Ndufb1 and Ndufa7 and Ndufa5 and Ndufv1 and mt-Nd4 and Coxfa4 and Ndufa13 and Ndufb8 and Ndufa9 and Ndufb5 and Ndufa11 and Ndufs4 and mt-Nd2 and Ndufb7 and Ndufa2 and Ndufa8 and Ndufb2 and Ndufv3 and Ndufab1 and mt-Nd1 and mt-Nd5 and Ndufv2

31. Inorganic diphosphatase, EC 3.6.1.1
   H2O + Diphosphate + 0.00144263 prot_Q9D819 => H+ + 2 Orthophosphate  (cytoplasm)
   Genes: Ppa1

32. Inorganic diphosphatase, EC 3.6.1.1
   H2O + Diphosphate + 0.000206677 prot_A0A1B0GR58 => H+ + 2 Orthophosphate  (cytoplasm)
   Genes: Lhpp

33. Inorganic diphosphatase, EC 3.6.1.1
   H2O [mitochondrion] + Diphosphate [mitochondrion] + 0.00168323 prot_Q91VM9 [cytoplasm] => H+ [mitochondrion] + 2 Orthophosphate [mitochondrion]
   Genes: Ppa2

34. Sn-Glycerol-3-Phosphate: (Acceptor) 2-Oxidoreductase
   Glycerol 3-Phosphate [cytoplasm] + 0.690941 prot_A2AQR0 [cytoplasm] + Ubiquinone-10 [mitochondrion] => Dihydroxyacetone Phosphate [cytoplasm] + Ubiquinol-10 [mitochondrion]
   Genes: Gpd2

35. CYOOm2i
   4 Ferrocytochrome C [mitochondrion] + 8 H+ [mitochondrion] + Oxygen [mitochondrion] + 0.000153172 prot_A0A023J5X5 [cytoplasm] + 3.66397e-05 prot_A0A0A6YVR0 [cytoplasm] + 3.76047e-06 prot_A0A0G2JDA6 [cytoplasm] + 6.33638e-05 prot_A0A2R8VHK1 [cytoplasm] + 1.65354e-05 prot_A0A494B971 [cytoplasm] + 6.92848e-05 prot_A2RSV8 [cytoplasm] + 2.84128e-05 prot_A6H666 [cytoplasm] + 2.0381e-05 prot_B8JJA9 [cytoplasm] + 1.5911e-05 prot_I7HPX6 [cytoplasm] + 5.71201e-05 prot_P12787 [cytoplasm] + 3.81332e-05 prot_P43023 [cytoplasm] + 4.38201e-05 prot_P43024 [cytoplasm] + 3.29608e-05 prot_P48771 [cytoplasm] + 3.5728e-05 prot_P56391 [cytoplasm] + 3.19675e-05 prot_P56393 [cytoplasm] + 3.70193e-05 prot_P99028 [cytoplasm] + 0.000187456 prot_Q3THM1 [cytoplasm] + 1.40202e-05 prot_Q3UJV6 [cytoplasm] + 2.64155e-05 prot_Q5NCJ9 [cytoplasm] + 4.81091e-05 prot_Q9CQB4 [cytoplasm] + 0.000104186 prot_Q9CR68 [cytoplasm] + 3.3493e-05 prot_Q9D2H1 [cytoplasm] + 0.000171119 prot_Q9DB77 [cytoplasm] => 4 Ferricytochrome C [mitochondrion] + 2 H2O [mitochondrion] + 4 H+ [inner mitochondrial compartment]
   Genes: Uqcrc1 and Uqcrh and mt-Cytb and Uqcr11 and Uqcr10 and Uqcrc2 and Cyc1 and Uqcrfs1 and Uqcrq and Uqcrb and Cox6a1 and Cox7a2 and Cox6b1 and Cox7c and Cox4i1 and Cox7b and Cox5b and Cox6a2 and Cox6c and Cox7b2 and Cox8a and Cox5a and Cox8c

36. CYOR u10mi
   2 Ferricytochrome C [mitochondrion] + 2 H+ [mitochondrion] + 0.0398962 prot_A0A023J5X5 [cytoplasm] + 0.0165042 prot_A0A2R8VHK1 [cytoplasm] + 0.00414431 prot_I7HPX6 [cytoplasm] + 0.00964233 prot_P99028 [cytoplasm] + 0.0488261 prot_Q3THM1 [cytoplasm] + 0.0036518 prot_Q3UJV6 [cytoplasm] + 0.00688038 prot_Q5NCJ9 [cytoplasm] + 0.0125309 prot_Q9CQB4 [cytoplasm] + 0.0271371 prot_Q9CR68 [cytoplasm] + 0.0445709 prot_Q9DB77 [cytoplasm] + Ubiquinol-10 [mitochondrion] => 2 Ferrocytochrome C [mitochondrion] + 4 H+ [inner mitochondrial compartment] + Ubiquinone-10 [mitochondrion]
   Genes: Uqcrc1 and Uqcrh and mt-Cytb and Uqcr10 and Uqcr11 and Uqcrc2 and Uqcrfs1 and Cyc1 and Uqcrq and Uqcrb

37. CYOOm2i
   4 Ferrocytochrome C [mitochondrion] + 8 H+ [mitochondrion] + Oxygen [mitochondrion] + 0.000153172 prot_A0A023J5X5 [cytoplasm] + 3.66397e-05 prot_A0A0A6YVR0 [cytoplasm] + 3.76047e-06 prot_A0A0G2JDA6 [cytoplasm] + 6.33638e-05 prot_A0A2R8VHK1 [cytoplasm] + 1.65354e-05 prot_A0A494B971 [cytoplasm] + 6.92848e-05 prot_A2RSV8 [cytoplasm] + 2.84128e-05 prot_A6H666 [cytoplasm] + 2.0381e-05 prot_B8JJA9 [cytoplasm] + 1.5911e-05 prot_I7HPX6 [cytoplasm] + 5.71201e-05 prot_P12787 [cytoplasm] + 3.81332e-05 prot_P43023 [cytoplasm] + 4.38201e-05 prot_P43024 [cytoplasm] + 3.29608e-05 prot_P48771 [cytoplasm] + 3.5728e-05 prot_P56391 [cytoplasm] + 3.19675e-05 prot_P56393 [cytoplasm] + 3.70193e-05 prot_P99028 [cytoplasm] + 0.000187456 prot_Q3THM1 [cytoplasm] + 1.40202e-05 prot_Q3UJV6 [cytoplasm] + 2.64155e-05 prot_Q5NCJ9 [cytoplasm] + 4.81091e-05 prot_Q9CQB4 [cytoplasm] + 0.000104186 prot_Q9CR68 [cytoplasm] + 3.3493e-05 prot_Q9D2H1 [cytoplasm] + 0.000171119 prot_Q9DB77 [cytoplasm] => 4 Ferricytochrome C [mitochondrion] + 2 H2O [mitochondrion] + 4 H+ [inner mitochondrial compartment]
   Genes: Uqcrc1 and Uqcrh and Uqcr10 and Uqcr11 and mt-Cytb and Uqcrc2 and Uqcrfs1 and Cyc1 and Uqcrq and Uqcrb and Cox6a1 and Cox7a2 and Cox6b1 and Cox7c and Cox4i1 and Cox7b and Cox5b and Cox6a2 and Cox6c and Cox7b2 and Cox8a and Cox5a and Cox8c

38. CYOR u10mi
   2 Ferricytochrome C [mitochondrion] + 2 H+ [mitochondrion] + 0.0398962 prot_A0A023J5X5 [cytoplasm] + 0.0165042 prot_A0A2R8VHK1 [cytoplasm] + 0.00414431 prot_I7HPX6 [cytoplasm] + 0.00964233 prot_P99028 [cytoplasm] + 0.0488261 prot_Q3THM1 [cytoplasm] + 0.0036518 prot_Q3UJV6 [cytoplasm] + 0.00688038 prot_Q5NCJ9 [cytoplasm] + 0.0125309 prot_Q9CQB4 [cytoplasm] + 0.0271371 prot_Q9CR68 [cytoplasm] + 0.0445709 prot_Q9DB77 [cytoplasm] + Ubiquinol-10 [mitochondrion] => 2 Ferrocytochrome C [mitochondrion] + 4 H+ [inner mitochondrial compartment] + Ubiquinone-10 [mitochondrion]
   Genes: Uqcrc1 and Uqcrh and mt-Cytb and Uqcr10 and Uqcr11 and Uqcrc2 and Cyc1 and Uqcrfs1 and Uqcrq and Uqcrb

39. CYOOm3i
   4 Ferrocytochrome C [mitochondrion] + 7.92 H+ [mitochondrion] + Oxygen [mitochondrion] + 9.22591e-05 prot_A0A023J5Y1 [cytoplasm] + 0.000201774 prot_A0A023J612 [cytoplasm] + 0.000106155 prot_A0A023J622 [cytoplasm] + 3.66397e-05 prot_A0A0A6YVR0 [cytoplasm] + 3.76047e-06 prot_A0A0G2JDA6 [cytoplasm] + 3.48624e-05 prot_A0A140LIU4 [cytoplasm] + 1.65354e-05 prot_A0A494B971 [cytoplasm] + 6.92848e-05 prot_A2RSV8 [cytoplasm] + 2.84128e-05 prot_A6H666 [cytoplasm] + 2.0381e-05 prot_B8JJA9 [cytoplasm] + 5.29055e-05 prot_E9PZS8 [cytoplasm] + 5.71201e-05 prot_P12787 [cytoplasm] + 3.81332e-05 prot_P43023 [cytoplasm] + 4.38201e-05 prot_P43024 [cytoplasm] + 3.29608e-05 prot_P48771 [cytoplasm] + 3.5728e-05 prot_P56391 [cytoplasm] + 3.19675e-05 prot_P56393 [cytoplasm] + 3.73244e-05 prot_Q059Q8 [cytoplasm] + 7.1683e-05 prot_Q91W29 [cytoplasm] + 3.3493e-05 prot_Q9D2H1 [cytoplasm] => 4 Ferricytochrome C [mitochondrion] + 1.96 H2O [mitochondrion] + 4 H+ [inner mitochondrial compartment] + 0.02 Superoxide [mitochondrion]
   Genes: Cox8a and Cox7a2 and Cox5b and Cox4i1 and Cox8c and Cox7a2l and Cox7c and mt-Co1 and Cox7b and Cox6a2 and Cox6c and mt-Co2 and Cox5a and Cox6b2 and mt-Co3 and Cox7b2 and Cox7a1 and Cox6b1 and Cox4i2 and Cox6a1

Genes: Atp5pb, Atp5mc1, Atp5pf, Atp5me, Nsf, Atp5mg, Atp5mf, Atp5pd, Atp5mc3, Atp5mc2, Atp5f1a, Atp5f1b, Atp5f1c, Atp5f1d, Atp5f1e, Dmac2l, Atp5po, Uqcrc1, Uqcrh, mt-Cytb, Uqcr11, Uqcr10, Uqcrc2, Cyc1, Uqcrfs1, Uqcrq, Uqcrb, Cox6a1, Cox7a2, Cox6b1, Cox7c, Cox4i1, Cox7b, Cox5b, Cox6a2, Cox6c, Cox7b2, Cox8a, Cox5a, Cox8c, Cox7a2l, mt-Co1, mt-Co2, Cox6b2, mt-Co3, Cox7a1, Cox4i2, Etfdh, Etfb, Etfa, Ndufb9, Ndufs2, Ndufs1, Ndufa6, Ndufa12, Ndufb3, Ndufb4, Ndufb4c, Ndufb4b, Ndufs6, Ndufc2, Ndufa3, Ndufs7, Ndufa1, Ndufs8, Ndufc1, Ndufa10, Ndufs5, mt-Nd3, Ndufb10, Ndufs3, Tusc3, mt-Nd6, Ndufb6, mt-Nd4l, Ndufb1, Ndufa7, Ndufv1, Ndufa5, mt-Nd4, Coxfa4, Ndufa13, Ndufb8, Ndufa9, Ndufb5, Ndufa11, Ndufs4, Ndufb7, mt-Nd2, Ndufa2, Ndufa8, Ndufb2, Ndufab1, mt-Nd1, Ndufv3, Ndufv2, mt-Nd5, Ndufb11, Ppa1, Lhpp, Ppa2, Gpd2